Pyrimidine catabolism in Escherichia coli DEC12A
Subsystem of AGORA2 Escherichia coli DEC12A, a genome-scale metabolic model of Escherichia coli DEC12A, version 2.01. It holds 16 reactions and 20 genes.

1. ATP:2-deoxy-5-hydroxymethylcytidine-5-diphosphate phosphotransferase
   2-Deoxy-5-hydroxymethylcytidine-5-diphosphate + ATP <-> 2-Deoxy-5-hydroxymethylcytidine-5-triphosphate + ADP  (cytosol)
   Genes: WP_000963837.1

2. Cytosine Deaminase, EC 3.5.4.1
   cytosine + H2O + H+ -> Ammonium + uracil  (cytosol)
   Genes: WP_001299008.1 or BE86_RS22635

3. Pyrimidine-Nucleoside Phosphorylase (Uracil), EC 2.4.2.2, 2.4.2.3
   phosphate + Uridine <-> alpha-D-Ribose 1-phosphate + uracil  (cytosol)
   Genes: BE86_RS04435 or WP_000045180.1

4. dCTP aminohydrolase (dUMP-forming)
   dCTP + 2 H2O -> dUMP + Ammonium + Diphosphate  (cytosol)
   Genes: BE86_RS12900 or WP_000553544.1

5. 5-Nucleotidase (dUMP), EC 3.1.3.5, 3.1.3.89
   dUMP + H2O -> Deoxyuridine + phosphate  (cytosol)
   Genes: BE86_RS21935 or BE86_RS10165

6. Dihydropyrimidinase (5, 6-Dihydrouracil), EC 3.5.2.2
   5,6-dihydrouracil + H2O -> N-carbamoyl-beta-alaninate + H+  (cytosol)
   Genes: BE86_RS02305

7. Dihydropyrimidinase (Dihydrothymine), EC 3.5.2.2
   5,6-dihydrothymine + H2O -> 3-Ureidoisobutyrate + H+  (cytosol)
   Genes: BE86_RS02305

8. DUTP Diphosphatase, EC 3.6.1.-, 3.6.1.23, 3.6.1.9
   dUTP + H2O -> dUMP + H+ + Diphosphate  (cytosol)
   Genes: (BE86_RS05440 or WP_000640907.1 or BE86_RS00320 or WP_000976070.1) or (BE86_RS08355 or WP_001305111.1 or WP_000892317.1)

9. 5-Methylcytosine aminohydrolase, EC 3.5.4.1
   5-Methylcytosine + H2O + H+ -> Ammonium + Thymine  (cytosol)
   Genes: WP_001299008.1 or BE86_RS22635

10. Thymidine Phosphorylase, EC 2.4.2.2, 2.4.2.4
   phosphate + Thymidine <-> 2-Deoxy-D-ribose 1-phosphate + Thymine  (cytosol)
   Genes: BE86_RS24340 or WP_000477808.1

11. 5-Nucleotidase (UMP), EC 3.1.3.5
   H2O + UMP -> phosphate + Uridine  (cytosol)
   Genes: BE86_RS21935

12. 5-Nucleotidase (dCMP), EC 3.1.3.5, 3.1.3.89
   dCMP + H2O -> Deoxycytidine + phosphate  (cytosol)
   Genes: BE86_RS21935

13. Deoxycytidine Deaminase, EC 3.5.4.5
   Deoxycytidine + H2O + H+ -> Deoxyuridine + Ammonium  (cytosol)
   Genes: (BE86_RS12900 or WP_000553544.1) or BE86_RS21715

14. 5-Nucleotidase (CMP), EC 3.1.3.5, 3.1.3.91
   CMP + H2O -> Cytidine + phosphate  (cytosol)
   Genes: BE86_RS21935

15. Cytidine Deaminase, EC 3.5.4.5
   Cytidine + H2O + H+ -> Ammonium + Uridine  (cytosol)
   Genes: (BE86_RS12900 or WP_000553544.1) or BE86_RS21715

16. 5-Nucleotidase (dTMP), EC 3.1.3.35, 3.1.3.5, 3.1.3.89
   dTMP + H2O -> phosphate + Thymidine  (cytosol)
   Genes: BE86_RS21935

Genes: WP_000963837.1, WP_001299008.1, BE86_RS22635, BE86_RS12900, WP_000553544.1, BE86_RS21715, BE86_RS02305, BE86_RS05440, WP_000640907.1, BE86_RS00320, WP_000976070.1, BE86_RS08355, WP_001305111.1, WP_000892317.1, BE86_RS21935, BE86_RS10165, BE86_RS04435, WP_000045180.1, BE86_RS24340, WP_000477808.1